Porphyrin and chlorophyll metabolism in Alkaliphilus metalliredigens QYMF
Subsystem of Alkaliphilus_0 (cgj-tang/MAMBO_MCMC_run), a genome-scale metabolic model of Alkaliphilus metalliredigens QYMF. It holds 24 reactions and 16 genes.
The model file names no subsystems; reactions are grouped by the subsystem or pathway that their identifiers have in BiGG, VMH, KEGG or MetaCyc, so a group may be only a fragment of its pathway.

reaction | equation | compartment | EC | gene rule | PMID
rxn03535_c0: ATP:cob(I)yrinic acid-a,c-diamide Cobeta-adenosyltransferase | ATP + H+ + Cob(I)yrinate diamide ⇌ Triphosphate + Adenosyl cobyrinate diamide | cytosol_0 | 2.5.1.17 | fig|293826.6.peg.3732 | -
rxn05029_c0: ATP:cobinamide Cobeta-adenosyltransferase | ATP + H+ + Cobinamide ⇌ Triphosphate + Adenosyl cobinamide | cytosol_0 | 2.5.1.17 | fig|293826.6.peg.3732 | -
rxn03536_c0: Adenosyl cobinamide kinase | ATP + Adenosyl cobinamide ⇌ ADP + H+ + Adenosyl cobinamide phosphate | cytosol_0 | 2.7.1.156 | fig|293826.6.peg.3733 | -
rxn04384_c0: adenosylcobyric acid:(R)-1-aminopropan-2-yl phosphate ligase | ATP + (R)-1-Aminopropan-2-yl phosphate + Adenosylcobyric acid ⇌ ADP + Phosphate + H+ + Adenosyl cobinamide phosphate | cytosol_0 | 6.3.1.10 | fig|293826.6.peg.3725 | -
rxn03537_c0: Adenosyl cobinamide phosphate guanyltransferase | GTP + Adenosyl cobinamide phosphate ⇌ PPi + H+ + Adenosylcobinamide-GDP | cytosol_0 | 2.7.7.62 | fig|293826.6.peg.3733 | -
rxn03538_c0: Adenosylcobalamin 5'-phosphate synthase | alpha-Ribazole + Adenosylcobinamide-GDP ⇌ H+ + GMP + Calomide | cytosol_0 | 2.7.8.26 | fig|293826.6.peg.3731 | -
rxn04413_c0: rxn04413 | GTP + Adenosyl cobinamide ⇌ GDP + H+ + Adenosyl cobinamide phosphate | cytosol_0 | 2.7.1.156 | fig|293826.6.peg.3733 | -
rxn05054_c0: adenosylcobyric acid:(R)-1-aminopropan-2-ol ligase (ADP-forming) | ATP + 1-Aminopropan-2-ol + Adenosylcobyric acid ⇌ ADP + Phosphate + H+ + Adenosyl cobinamide | cytosol_0 | 6.3.1.10 | fig|293826.6.peg.3725 | -
rxn03540_c0: adenosylcobyric acid synthase (glutamine-hydrolysing) | 4 H2O + 4 ATP + 4 L-Glutamine + Adenosyl cobyrinate diamide ⇌ 4 ADP + 4 Phosphate + 4 L-Glutamate + 4 H+ + Adenosylcobyric acid | cytosol_0 | 6.3.5.10 | fig|293826.6.peg.3726 | -
rxn06937_c0: L-Glutamate:tRNA(Glu) ligase (AMP-forming) | ATP + L-Glutamate + tRNA-Glu → PPi + AMP + H+ + L-Glutamyl-tRNA-Glu | cytosol_0 | 6.1.1.17, 6.1.1.24 | fig|293826.6.peg.4636 | -
rxn06591_c0: L glutamate semialdehyde NADP oxidoreductaseL glutamyl tRNAGlu forming | NADPH + H+ + L-Glutamyl-tRNA-Glu ⇌ NADP + L-Glutamate1-semialdehyde + tRNA-Glu | cytosol_0 | 1.2.1.70 | fig|293826.6.peg.60 | -
rxn00029_c0: 5 aminolevulinate hydro lyase adding 5 aminolevulinate and cyclizing porphobilinogen forming | 2 5-Aminolevulinate → 2 H2O + H+ + Porphobilinogen | cytosol_0 | 4.2.1.24 | fig|293826.6.peg.64 | -
rxn00060_c0: porphobilinogen 4 2 carboxyethyl 3 carboxymethylpyrrol 2 ylmethyltransferase hydrolysing | H2O + 4 Porphobilinogen → 4 NH3 + Hydroxymethylbilane | cytosol_0 | 2.5.1.61, 4.3.1.8 | fig|293826.6.peg.62 | -
rxn02264_c0: Hydroxymethylbilane hydro-lyase(cyclizing) | Hydroxymethylbilane ⇌ H2O + UroporphyrinogenIII | cytosol_0 | 4.2.1.75 | fig|293826.6.peg.63 | -
rxn04385_c0: L-threonine-O-3-phosphate carboxy-lyase | H+ + L-Threonine phosphate → CO2 + (R)-1-Aminopropan-2-yl phosphate | cytosol_0 | 4.1.1.81 | fig|293826.6.peg.3724 | -
rxn00074_c0: cobIalamin NAD oxidoreductase | NAD + H+ + 2 Cbl ⇌ NADH + 2 Vitamin B12r | cytosol_0 | 1.16.1.4 | (fig|293826.6.peg.3941) or (fig|293826.6.peg.278) | -
rxn02303_c0: Coproporphyrinogen:oxygen oxidoreductase(decarboxylating) | O2 + 2 H+ + CoproporphyrinogenIII ⇌ 2 H2O + 2 CO2 + ProtoporphyrinogenIX | cytosol_0 | 1.3.3.3 | fig|293826.6.peg.3147 | -
rxn02897_c0: Nicotinate nucleotide dimethylbenzimidazole phospho D ribosyltransferase | Nicotinate ribonucleotide + Dimethylbenzimidazole ⇌ H+ + Niacin + alpha-Ribazole 5'-phosphate | cytosol_0 | 2.4.2.21 | fig|293826.6.peg.483 | -
rxn03150_c0: alpha-ribazole 5-phosphate phosphatase | H2O + alpha-Ribazole 5'-phosphate → Phosphate + alpha-Ribazole | cytosol_0 | 3.1.3.73 | fig|293826.6.peg.3730 | -
rxn02288_c0: Uroporphyrinogen-III carboxy-lyase | 4 CO2 + CoproporphyrinogenIII → 4 H+ + UroporphyrinogenIII | cytosol_0 | 4.1.1.37 | unknown gene | -
rxn02774_c0: S-Adenosyl-L-methionine:uroporphyrin-III C-methyltransferase | NAD + Precorrin 2 → NADH + 2 H+ + Sirohydrochlorin | cytosol_0 | 1.3.1.76 | unknown gene | -
rxn02056_c0: S-Adenosyl-L-methionine:uroporphyrin-III C-methyltransferase | Sirohydrochlorin + Fe2+ → 2 H+ + Siroheme | cytosol_0 | 4.99.1.4 | unknown gene | -
rxn00224_c0: protoheme ferro lyase protoporphyrin forming | Heme + 2 H+ → Protoporphyrin + Fe2+ | cytosol_0 | 4.99.1.1 | unknown gene | -
rxn02304_c0: Protoporphyrinogen-IX:oxygen oxidoreductase | 6 H2O + 2 Protoporphyrin → 3 O2 + 2 ProtoporphyrinogenIX | cytosol_0 | 1.3.3.4 | unknown gene | -

Genes: fig|293826.6.peg.3725, fig|293826.6.peg.62, fig|293826.6.peg.63, fig|293826.6.peg.3732, fig|293826.6.peg.4636, fig|293826.6.peg.64, fig|293826.6.peg.3724, fig|293826.6.peg.3733, fig|293826.6.peg.3726, fig|293826.6.peg.3941, fig|293826.6.peg.278, fig|293826.6.peg.3730, fig|293826.6.peg.3147, fig|293826.6.peg.3731, fig|293826.6.peg.483, fig|293826.6.peg.60